Pathway: Lipoic acid metabolism - Enterobacter sp. Crenshaw
KEGG pathway entc00785
Organism: Enterobacter sp. Crenshaw (Prokaryotes > Bacteria > Enterobacteria > Enterobacter)
Derived from the reference map by orthology, which does not show that the pathway is active here.
Only part of this genome's gene assignments is listed here.
Class: Metabolism > Metabolism of cofactors and vitamins

Pyruvate oxidation, pyruvate => acetyl-CoA (module M00307, complete in this genome)
(1) Pyruvate + Thiamin diphosphate => 2-(alpha-Hydroxyethyl)thiamine diphosphate. Pyruvate + Thiamin diphosphate <=> 2-(alpha-Hydroxyethyl)thiamine diphosphate + CO2 (R00014, EC 1.2.4.1). Catalysed by pyruvate dehydrogenase E1 component: aceE (NWV12_03540).
(2) 2-(alpha-Hydroxyethyl)thiamine diphosphate + Enzyme N6-(lipoyl)lysine <=> [Dihydrolipoyllysine-residue acetyltransferase] S-acetyldihydrolipoyllysine + Thiamin diphosphate (R03270, EC 1.2.4.1). Catalysed by pyruvate dehydrogenase E1 component: aceE.
(3) [Dihydrolipoyllysine-residue acetyltransferase] S-acetyldihydrolipoyllysine => Acetyl-CoA + Enzyme N6-(dihydrolipoyl)lysine. Acetyl-CoA + Enzyme N6-(dihydrolipoyl)lysine <=> CoA + [Dihydrolipoyllysine-residue acetyltransferase] S-acetyldihydrolipoyllysine (R02569, EC 2.3.1.12). Catalysed by pyruvate dehydrogenase E2 component (dihydrolipoyllysine-residue acetyltransferase): aceF (NWV12_03545).
Alternative to steps 1-3: Pyruvate => Acetyl-CoA. Pyruvate + CoA + NAD+ <=> Acetyl-CoA + CO2 + NADH + H+ (R00209, EC 1.2.1.104). Catalysed by pyruvate dehydrogenase E1 component: aceE; dihydrolipoyl dehydrogenase: lpdA (NWV12_03550); pyruvate dehydrogenase E2 component (dihydrolipoyllysine-residue acetyltransferase): aceF. Alternatively: 2 Reduced ferredoxin + Acetyl-CoA + CO2 + 2 H+ <=> 2 Oxidized ferredoxin + Pyruvate + CoA (R01196, EC 1.2.7.1). Catalysed by pyruvate-ferredoxin/flavodoxin oxidoreductase: nifJ (NWV12_11940). Alternatively: Pyruvate + CoA + Oxidized flavodoxin <=> Acetyl-CoA + CO2 + Reduced flavodoxin (R10866, EC 1.2.8.1). Catalysed by pyruvate-ferredoxin/flavodoxin oxidoreductase: nifJ.
(4) Enzyme N6-(dihydrolipoyl)lysine <=> Enzyme N6-(lipoyl)lysine. Enzyme N6-(dihydrolipoyl)lysine + NAD+ <=> Enzyme N6-(lipoyl)lysine + NADH + H+ (R07618, EC 1.8.1.4). Catalysed by dihydrolipoyl dehydrogenase: lpdA.

Lipoic acid biosynthesis, plants and bacteria, octanoyl-ACP => dihydrolipoyl-E2/H (module M00881, complete in this genome)
(1) Octanoyl-[acp] => [Lipoyl-carrier protein E2]-N6-octanoyl-L-lysine. Octanoyl-[acp] + Lipoyl-carrier protein E2 <=> [Lipoyl-carrier protein E2]-N6-octanoyl-L-lysine + Acyl-carrier protein (R12427, EC 2.3.1.181). Catalysed by lipoyl(octanoyl) transferase: lipB (NWV12_05750).
(2) [Lipoyl-carrier protein E2]-N6-octanoyl-L-lysine => Enzyme N6-(dihydrolipoyl)lysine. [Lipoyl-carrier protein E2]-N6-octanoyl-L-lysine + [Fe-S] cluster scaffold protein carrying a [4Fe-4S]2+ cluster + 2 S-Adenosyl-L-methionine + 2 Reduced [2Fe-2S] ferredoxin + 8 H+ <=> Enzyme N6-(dihydrolipoyl)lysine + [Fe-S] cluster scaffold protein + 2 Hydrogen sulfide + 4 Fe2+ + 2 L-Methionine + 2 5'-Deoxyadenosine + 2 Oxidized [2Fe-2S] ferredoxin (R12423, EC 2.8.1.8). Catalysed by lipoyl synthase: lipA (NWV12_05740).
(3) From the substrate of step 1: Octanoyl-[acp] => [Glycine cleavage system H]-N6-octanoyl-L-lysine. Octanoyl-[acp] + Glycine cleavage system H <=> [Glycine cleavage system H]-N6-octanoyl-L-lysine + Acyl-carrier protein (R12428, EC 2.3.1.181). Catalysed by lipoyl(octanoyl) transferase: lipB.
(4) [Glycine cleavage system H]-N6-octanoyl-L-lysine => Dihydrolipoylprotein. [Glycine cleavage system H]-N6-octanoyl-L-lysine + [Fe-S] cluster scaffold protein carrying a [4Fe-4S]2+ cluster + 2 S-Adenosyl-L-methionine + 2 Reduced [2Fe-2S] ferredoxin + 8 H+ <=> Dihydrolipoylprotein + [Fe-S] cluster scaffold protein + 2 Hydrogen sulfide + 4 Fe2+ + 2 L-Methionine + 2 5'-Deoxyadenosine + 2 Oxidized [2Fe-2S] ferredoxin (R12424, EC 2.8.1.8). Catalysed by lipoyl synthase: lipA.

Glycine cleavage system (module M00621, partly present)
(1) Glycine + Lipoylprotein => [Protein]-S8-aminomethyldihydrolipoyllysine + CO2. Reaction R03425.
(2) [Protein]-S8-aminomethyldihydrolipoyllysine + Tetrahydrofolate <=> Dihydrolipoylprotein + 5,10-Methylenetetrahydrofolate + Ammonia (R04125, EC 2.1.2.10). Catalysed by glycine cleavage system T protein (aminomethyltransferase): gcvT (NWV12_18220).
(3) Dihydrolipoylprotein <=> Lipoylprotein. Dihydrolipoylprotein + NAD+ <=> Lipoylprotein + NADH + H+ (R03815, EC 1.8.1.4). Catalysed by dihydrolipoyl dehydrogenase: lpdA.
(4) From the substrate of step 2: Glycine + Tetrahydrofolate => Ammonia + 5,10-Methylenetetrahydrofolate. Glycine + Tetrahydrofolate + NAD+ <=> 5,10-Methylenetetrahydrofolate + Ammonia + CO2 + NADH + H+ (R01221, EC 1.4.1.27). Catalysed by dihydrolipoyl dehydrogenase: lpdA; glycine cleavage system T protein (aminomethyltransferase): gcvT; glycine cleavage system H protein: gcvH (NWV12_18215).

Further reactions
2-Oxoglutarate + Thiamin diphosphate => 3-Carboxy-1-hydroxypropyl-ThPP. 2-Oxoglutarate + Thiamin diphosphate <=> 3-Carboxy-1-hydroxypropyl-ThPP + CO2 (R00621, EC 1.2.4.2). Catalysed by 2-oxoglutarate dehydrogenase E1 component: sucA (NWV12_06085).
3-Carboxy-1-hydroxypropyl-ThPP + Enzyme N6-(lipoyl)lysine <=> [Dihydrolipoyllysine-residue succinyltransferase] S-succinyldihydrolipoyllysine + Thiamin diphosphate (R03316, EC 1.2.4.2). Catalysed by 2-oxoglutarate dehydrogenase E1 component: sucA.
[Dihydrolipoyllysine-residue succinyltransferase] S-glutaryldihydrolipoyllysine => Enzyme N6-(dihydrolipoyl)lysine + Glutaryl-CoA. Glutaryl-CoA + Enzyme N6-(dihydrolipoyl)lysine <=> CoA + [Dihydrolipoyllysine-residue succinyltransferase] S-glutaryldihydrolipoyllysine (R02571, EC 2.3.1.61). Catalysed by 2-oxoglutarate dehydrogenase E2 component (dihydrolipoamide succinyltransferase): odhB (NWV12_06090).
[Dihydrolipoyllysine-residue succinyltransferase] S-succinyldihydrolipoyllysine => Succinyl-CoA + Enzyme N6-(dihydrolipoyl)lysine. Succinyl-CoA + Enzyme N6-(dihydrolipoyl)lysine <=> CoA + [Dihydrolipoyllysine-residue succinyltransferase] S-succinyldihydrolipoyllysine (R02570, EC 2.3.1.61). Catalysed by 2-oxoglutarate dehydrogenase E2 component (dihydrolipoamide succinyltransferase): odhB.

Modules complete in this genome
Pyruvate oxidation, pyruvate => acetyl-CoA (M00307)
Lipoic acid biosynthesis, plants and bacteria, octanoyl-ACP => dihydrolipoyl-E2/H (M00881)
